PlantCoreMetabolism v2.1.0 (corihart/Thesis_code): C4photosyntheticcarbonassimilationcycle
Organism: an organism or community that the file does not name
5 reactions.

reaction | equation | compartment | EC | gene rule | PMID
MALIC-NADP-RXN:Malate dehydrogenase (oxaloacetate decarboxylating) (NADP+) | L-Malate + NADP -> Pyruvate + CARBON-DIOXIDE + NADPH | plastid | 1.1.1.40 | - | -
PYRUVATEORTHOPHOSPHATE-DIKINASE-RXN:Pyruvate,phosphate dikinase | Pi + Pyruvate + ATP -> AMP + PHOSPHO-ENOL-PYRUVATE + PPi + 2 H+ | plastid | 2.7.9.1 | - | -
MALIC-NADP-RXN:Malate dehydrogenase (oxaloacetate decarboxylating) (NADP+) | L-Malate + NADP -> CARBON-DIOXIDE + NADPH + Pyruvate | cytoplasm | 1.1.1.40 | - | -
PYRUVATEORTHOPHOSPHATE-DIKINASE-RXN:Pyruvate,phosphate dikinase | Pyruvate + ATP + Pi -> AMP + PHOSPHO-ENOL-PYRUVATE + PPi + 1.76 H+ | cytoplasm | 2.7.9.1 | - | -
PEPCARBOX-RXN:Phosphoenolpyruvate carboxylase | H2CO3 + PHOSPHO-ENOL-PYRUVATE + 0.11 H+ -> OXALACETIC_ACID + Pi | cytoplasm | 4.1.1.31 | - | -